A KEGG organism pathway
Organism: Vibrio sp. D3 (Prokaryotes > Bacteria > other Gammaproteobacteria > Vibrio)
Genes are placed on KEGG's reference pathway by orthology. The organism may not use every step.
Only part of this genome's gene assignments is listed here.

Reactions
* L-Tyrosine <=> 3-(4-Hydroxyphenyl)pyruvate. L-Tyrosine + 2-Oxoglutarate <=> 3-(4-Hydroxyphenyl)pyruvate + L-Glutamate (R00734, EC 2.6.1.9). Catalysed by histidinol-phosphate aminotransferase: hisC (ACHFJ9_13650).
* Homogentisate => 4-Maleylacetoacetate. Homogentisate + Oxygen <=> 4-Maleylacetoacetate (R02519, EC 1.13.11.5). Catalysed by homogentisate 1,2-dioxygenase: ACHFJ9_14590.
* 4-Maleylacetoacetate <=> 4-Fumarylacetoacetate (R03181, EC 5.2.1.2). Catalysed by maleylacetoacetate isomerase: maiA (ACHFJ9_14600).
* 3,4-Dihydroxyphenylethyleneglycol <=> 3,4-Dihydroxymandelaldehyde. 3,4-Dihydroxyphenylethyleneglycol + NAD+ <=> 3,4-Dihydroxymandelaldehyde + NADH + H+ (R04880, EC 1.1.1.1). Catalysed by acetaldehyde dehydrogenase / alcohol dehydrogenase: adhE (ACHFJ9_18080).

This pathway is Tyrosine metabolism - Vibrio sp. D3.
KEGG pathway vii00350
Class: Metabolism > Amino acid metabolism
